Flavonoid biosynthesis in an organism or community that the file does not name
Subsystem of S51_minglc_871_04-11-2021 (andreas-wagner-uzh/community-assembly-2022), a genome-scale metabolic model of an organism or community that the file does not name. It holds 4 reactions.
The model file names no subsystems; reactions are grouped by the subsystem or pathway that their identifiers have in BiGG, VMH, KEGG or MetaCyc, so a group may be only a fragment of its pathway.

1. flavonoid,NADPH:oxygen oxidoreductase (3'-hydroxylating)
   NADPH + O2 + H+ + Naringenin => H2O + NADP + Eriodictyol  (cytosol)

2. malonyl-CoA:feruloyl-CoA malonyltransferase (cyclizing)
   3 Malonyl-CoA + Feruloyl-CoA => 4 CoA + 3 CO2 + Homoeriodictyol chalcone  (cytosol)

3. rxn07782
   Homoeriodictyol chalcone => Homoeriodictyol  (cytosol)

4. leucocyanidin,2-oxoglutarate:oxygen oxidoreductase
   O2 + 2-Oxoglutarate + cis-3,4-Leucopelargonidin => H2O + CO2 + Succinate + Aromadendrin  (cytosol)